De Novo Triacylglycerol Biosynthesis TG(14:0/18:1(9Z)/22:6(4Z,7Z,10Z,13Z,16Z,19Z)) (SMP0072853, PW073869)

Organism: Bos taurus
Category: Metabolic

Description:
A triglyceride (TG, triacylglycerol, TAG, or triacylglyceride) is an ester derived from glycerol and three fatty acids. Triglycerides are the main constituents of body fat in humans and other animals, as well as vegetable fat. They are also present in the blood to enable the bidirectional transference of adipose fat and blood glucose from the liver, and are a major component of human skin oils (Wikipedia). De novo biosynthesis of triglycerides is also known as the phosphatidic acid pathway, and it is mainly associated with the liver and adipose tissue. All membrane-localized enzymes are coloured dark green in the image. First, dihydroxyacetone phosphate (or glycerone phosphate) from glycolysis is used by the cytosolic enzyme glycerol-3-phosphate dehydrogenase [NAD(+)] to synthesize sn-glycerol 3-phosphate. Second, the mitochondrial outer membrane enzyme glycerol-3-phosphate acyltransferase esterifies an acyl-group to the sn-1 position of sn-glycerol 3-phosphate to form 1-acyl-sn-glycerol 3-phosphate (lysophosphatidic acid or LPA). The next three steps are localized to the endoplasmic reticulum membrane. The enzyme 1-acyl-sn-glycerol-3-phosphate acyltransferase converts LPA into phosphatidic acid (1,2-diacyl-sn-glycerol 3-phosphate) by esterifying an acyl-group to the sn-2 position of the glycerol backbone. Next, magnesium-dependent phosphatidate phosphatase catalyzes the conversion of phosphatidic acid into diacylglycerol. Last, the enzyme diacylglycerol O-acyltransferase synthesizes triacylglycerol from diacylglycerol and a fatty acyl-CoA.

Reactions:
1. NADH + Dihydroxyacetone phosphate + Hydrogen Ion => NAD + Glycerol 3-phosphate; catalyst: Glycerol-3-phosphate dehydrogenase [NAD(+)], cytoplasmic (GPD1)
2. Tetradecanoyl-CoA + Glycerol 3-phosphate => Coenzyme A + LPA(14:0/0:0); catalyst: Dihydroxyacetone phosphate acyltransferase (GNPAT)
3. Transport: LPA(14:0/0:0) [Mitochondrial Outer Membrane] => LPA(14:0/0:0) [Endoplasmic Reticulum Membrane]
4. Oleoyl-CoA + LPA(14:0/0:0) => Coenzyme A + PA(14:0/18:1(9Z)); catalyst: 1-acyl-sn-glycerol-3-phosphate acyltransferase alpha (AGPAT1)
5. Water + PA(14:0/18:1(9Z)) => DG(14:0/18:1(9Z)/0:0) + Phosphate; catalyst: Lipin 1 (LPIN1)
6. Docosahexaenoyl-CoA + DG(14:0/18:1(9Z)/0:0) => Coenzyme A + TG(14:0/18:1(9Z)/22:6(4Z,7Z,10Z,13Z,16Z,19Z)); catalyst: Diacylglycerol O-acyltransferase 1 (DGAT1)

Linked pathways:
Glycolysis via Dihydroxyacetone phosphate

Proteins:
Glycerol-3-phosphate dehydrogenase [NAD(+)], cytoplasmic (GPD1, Q5EA88); Dihydroxyacetone phosphate acyltransferase (GNPAT, A4IF87); Lipin 1 (LPIN1, E1BPE8); Diacylglycerol O-acyltransferase 1 (DGAT1, Q8MK44); 1-acyl-sn-glycerol-3-phosphate acyltransferase alpha (AGPAT1, Q95JH2)

Metabolites:
Coenzyme A; DG(14:0/18:1(9Z)/0:0); Dihydroxyacetone phosphate; Docosahexaenoyl-CoA; Glycerol 3-phosphate; Hydrogen Ion; LPA(14:0/0:0); NAD; NADH; Oleoyl-CoA; PA(14:0/18:1(9Z)); Phosphate; TG(14:0/18:1(9Z)/22:6(4Z,7Z,10Z,13Z,16Z,19Z)); Tetradecanoyl-CoA; Water